One subsystem of 28135.5 (emmamglass/PATHGENN), a genome-scale metabolic model of Segatella oris: 19 reactions and 17 genes.
The model file names no subsystems; reactions are grouped by the subsystem or pathway that their identifiers have in BiGG, VMH, KEGG or MetaCyc, so a group may be only a fragment of its pathway.
The model names genes by KEGG entries, such as poc:NCTC13071_01269. These are probably homologs, not this organism's own genes.

- Pretyrosine + H+ => L-Phenylalanine + H2O + CO2 in the cytosol. L-Arogenate hydro-lyase (decarboxylating) (EC 4.2.1.51, 4.2.1.91), encoded by poc:NCTC13071_01269.
- Oxaloacetate + Pretyrosine <=> L-Aspartate + Prephenate in the cytosol. L-arogenate:2-oxoglutarate aminotransferase (EC 2.6.1.57, 2.6.1.78), encoded by mdv:C5Q96_00430.
- Prephenate + NAD => p-hydroxyphenylpyruvate + NADH + CO2 in the cytosol. Prephenate Dehydrogenase (EC 1.3.1.12), encoded by poc:NCTC13071_01272.
- H+ + Prephenate => Phenylpyruvate + H2O + CO2 in the cytosol. Prephenate Dehydratase (EC 4.2.1.51, 4.2.1.91), encoded by poc:NCTC13071_01269.
- Shikimate + ATP <=> 3-phosphoshikimate + ADP + H+ in the cytosol. ATP:shikimate 3-phosphotransferase (EC 2.7.1.71), encoded by poc:NCTC13071_00438.
- Phosphoenolpyruvate + 3-phosphoshikimate => Phosphate + 5-O--1-Carboxyvinyl-3-phosphoshikimate in the cytosol. 3-Phosphoshikimate 1-Carboxyvinyltransferase (EC 2.5.1.19), encoded by poc:NCTC13071_02383 or een:BBD30_05545.
- 5-O--1-Carboxyvinyl-3-phosphoshikimate => Phosphate + Chorismate in the cytosol. Chorismate Synthase (EC 4.2.3.5), encoded by poc:NCTC13071_02756.
- Chorismate => Prephenate in the cytosol. Chorismate Mutase (EC 5.4.99.5), encoded by poc:NCTC13071_01272 or poc:NCTC13071_01271.
- L-Glutamine + Chorismate => Pyruvate + L-Glutamate + H+ + Anthranilate in the cytosol. ANS (EC 4.1.3.27), encoded by sen:SACE_5354.
- Anthranilate + PRPP => N-5-phosphoribosyl-anthranilate + PPi + H+ in the cytosol. ANPRT (EC 2.4.2.18), encoded by daa:AKL17_1428.
- N-5-phosphoribosyl-anthranilate <=> 1-(2-carboxyphenylamino)-1-deoxyribulose 5-phosphate in the cytosol. Pra Isomerase (EC 5.3.1.24), encoded by poc:NCTC13071_01925.
- H+ + 1-(2-carboxyphenylamino)-1-deoxyribulose 5-phosphate => H2O + CO2 + Indoleglycerol phosphate in the cytosol. 1-(2-Carboxyphenylamino)-1-deoxy-D-ribulose-5-phosphate (EC 4.1.1.48), encoded by poc:NCTC13071_01926.
- Indoleglycerol phosphate <=> indol + Glyceraldehyde3-phosphate in the cytosol. (1S,2R)-1-C-(Indol-3-Yl)Glycerol 3-Phosphate D-Glyceraldehyde-3-Phosphate-Lyase (EC 4.1.2.8, 4.2.1.20), encoded by poc:NCTC13071_00272.
- L-Serine + indol => L-Tryptophan + H2O in the cytosol. L-Serine hydro-lyase (adding indoleglycerol-phosphate) (EC 4.2.1.122, 4.2.1.20), encoded by poc:NCTC13071_00272.
- NH3 + Chorismate => H2O + Pyruvate + H+ + Anthranilate in the cytosol. Chorismate Pyruvate-Lyase (Amino-Accepting; Anthranilate-Forming) (EC 4.1.3.27), encoded by sen:SACE_5354.
- NADP + Shikimate <=> NADPH + H+ + 3-Dehydroshikimate in the cytosol. Shikimate 5-Dehydrogenase (EC 1.1.1.25, 1.1.1.282), encoded by poc:NCTC13071_01452 or ptp:RCA23_c30470.
- 5-Dehydroquinate <=> 3-Dehydroshikimate + H2O in the cytosol. 3-DEHYDROQUINATE-DEHYDRATASE-RXN (EC 4.2.1.10), encoded by poc:NCTC13071_00528.
- H2O + Phosphoenolpyruvate + D-Erythrose4-phosphate => DAHP + Phosphate in the cytosol. Phosphoenolpyruvate:D-Erythrose-4-Phosphate C-(1-Carboxyvinyl)Transferase (Phosphate Hydrolysing, 2-Carboxy-2-Oxoethyl-Forming) (EC 2.5.1.54, 4.1.2.15), no gene assigned.
- DAHP => 5-Dehydroquinate + Phosphate in the cytosol. 3-Dehydroquinate-Synthase-Rxn.D (EC 4.2.3.4), encoded by poc:NCTC13071_01460.

Genes: poc:NCTC13071_01272, poc:NCTC13071_01271, poc:NCTC13071_02756, poc:NCTC13071_01460, poc:NCTC13071_01269, mdv:C5Q96_00430, poc:NCTC13071_00438, poc:NCTC13071_00528, poc:NCTC13071_02383, een:BBD30_05545, poc:NCTC13071_01452, ptp:RCA23_c30470, poc:NCTC13071_00272, daa:AKL17_1428, poc:NCTC13071_01925, sen:SACE_5354, poc:NCTC13071_01926

Subsystem: Phenylalanine, tyrosine and tryptophan biosynthesis